Starch and sucrose metabolism in Escherichia coli EC1866
Subsystem of AGORA2 Escherichia coli EC1866, a genome-scale metabolic model of Escherichia coli EC1866, version 2.01. It holds 27 reactions and 28 genes.

1. 1,4-beta-D-Glucan glucohydrolase (BGLA), EC 3.2.1.21
   cellobiose + H2O -> 2 D-glucose  (cytosol)
   Genes: WP_000871478.1

2. beta-glucosidase (methyl-alpha-D-glucoside) (MADGBG), EC 3.2.1.21
   H2O + alpha-Methyl-D-glucoside <-> D-glucose + methanol  (cytosol)
   Genes: WP_000871478.1

3. beta-glucosidase (MBDGBG), EC 3.2.1.21
   H2O + beta-Methylglucoside <-> D-glucose + methanol  (cytosol)
   Genes: WP_000871478.1

4. Maltose phosphorylase (MLTP4), EC 2.4.1.8
   Maltose + phosphate <-> beta D-Glucose 1-phosphate + D-glucose  (cytosol)
   Genes: ECEC1866_RS17750 and ECEC1866_RS17750

5. alpha,alpha-Trehalose:orthophosphate beta-D-glucosyltransferase (TREGLUDR2), EC 2.4.1.64
   phosphate + Trehalose <-> beta D-Glucose 1-phosphate + D-glucose  (cytosol)
   Genes: ECEC1866_RS17750 and ECEC1866_RS17750

6. Sucrose:sucrose 1F-beta-D-fructosyltransferase (S1FBFRCTSLT)
   2 Sucrose <-> 1F-beta-D-Fructosylsucrose + D-glucose  (cytosol)
   Genes: ECEC1866_RS21360 or WP_001301736.1

7. beta-glucoside kinase, cellobiose kinase (CELLBK)
   ATP + cellobiose -> 6-Phospho-beta-D-glucosyl-(1,4)-D-glucose + ADP + H+  (cytosol)
   Genes: ECEC1866_RS19640 or WP_001116562.1

8. glycogen synthase (ADPGlc) (GLCS1), EC 2.4.1.21
   ADP alpha-D-glucoside(2-) -> ADP + Glycogen + H+  (cytosol)
   Genes: ECEC1866_RS06365

9. glycogen phosphorylase (GLCP)
   Glycogen + phosphate -> D-Glucose 1-phosphate  (cytosol)
   Genes: ECEC1866_RS06435 or (WP_000081903.1 or WP_000993447.1 or ECEC1866_RS06370)

10. 3 phospho D glyceroyl phosphate alpha D glucose 1 phosphate 6 phosphotransferase (G16BPSi)
   3-Phospho-D-glyceroyl phosphate + D-Glucose 1-phosphate -> 3-Phospho-D-glycerate + Alpha-D-Glucose 1,6-bisphosphate  (cytosol)
   Genes: ECEC1866_RS03575

11. D Glucose 1 phosphate D glucose 1 phosphate 6 phosphotransferase irreversible (G1PPTi)
   2 D-Glucose 1-phosphate + H+ -> Alpha-D-Glucose 1,6-bisphosphate + D-glucose  (cytosol)
   Genes: WP_001301733.1

12. Maltodextrin phosphorylase (maltopentaose) (MLTP1), EC 2.4.1.1
   maltopentaose + phosphate <-> D-Glucose 1-phosphate + Maltotetraose  (cytosol)
   Genes: ECEC1866_RS06435

13. Maltodextrin phosphorylase (maltohexaose) (MLTP2), EC 2.4.1.1
   Maltohexaose + phosphate <-> D-Glucose 1-phosphate + maltopentaose  (cytosol)
   Genes: ECEC1866_RS06435

14. Maltodextrin phosphorylase (maltoheptaose) (MLTP3), EC 2.4.1.1
   maltoheptaose + phosphate <-> D-Glucose 1-phosphate + Maltohexaose  (cytosol)
   Genes: ECEC1866_RS06435

15. Amylomaltase (maltohexaose) (AMALT4), EC 2.4.1.25
   Maltose + Maltohexaose -> D-glucose + maltoheptaose  (cytosol)
   Genes: ECEC1866_RS06440

16. Amylomaltase (maltopentaose) (AMALT3), EC 2.4.1.25
   Maltose + maltopentaose -> D-glucose + Maltohexaose  (cytosol)
   Genes: ECEC1866_RS06440

17. Amylomaltase (maltotetraose) (AMALT2), EC 2.4.1.25
   Maltose + Maltotetraose -> D-glucose + maltopentaose  (cytosol)
   Genes: ECEC1866_RS06440

18. maltose-6-phosphate hydrolase (MALT6PH), EC 3.2.1.122
   H2O + Maltose 6-phosphate -> D-Glucose 6-phosphate + D-glucose  (cytosol)
   Genes: ECEC1866_RS04665

19. alpha,alpha-trehalose-phosphate synthase (UDP-forming) (TRE6PS), EC 2.4.1.15
   D-Glucose 6-phosphate + UDPglucose -> H+ + alpha,alpha-Trehalose 6-phosphate + UDP  (cytosol)
   Genes: ECEC1866_RS14950

20. trehalose-6-phosphate hydrolase (TRE6PH), EC 3.2.1.93
   H2O + alpha,alpha-Trehalose 6-phosphate -> D-Glucose 6-phosphate + D-glucose  (cytosol)
   Genes: ECEC1866_RS02085

21. trehalose-phosphatase (TRE6PP), EC 3.1.3.12
   H2O + alpha,alpha-Trehalose 6-phosphate -> phosphate + Trehalose  (cytosol)
   Genes: ECEC1866_RS14945

22. maltose trehalose isomerase (MTI), EC 5.4.99.16
   Trehalose <-> Maltose  (cytosol)
   Genes: WP_000064252.1 or ECEC1866_RS08720

23. Amylomaltase (maltotriose) (AMALT1), EC 2.4.1.25
   Maltose + maltotriose -> D-glucose + Maltotetraose  (cytosol)
   Genes: ECEC1866_RS06440

24. Alpha-Glucosidase (MALT), EC 3.2.1.20
   H2O + Maltose -> 2 D-glucose  (cytosol)
   Genes: (WP_000380861.1 or WP_000695517.1) or ECEC1866_RS24160

25. maltose O-acetyltransferase (MALTATr), EC 2.3.1.79
   Acetyl-CoA + Maltose <-> Acetyl-maltose + CoA  (cytosol)
   Genes: ECEC1866_RS23860 or WP_000102553.1

26. Alpha, Alpha-Trehalase (TREH), EC 3.2.1.28
   H2O + Trehalose -> 2 D-glucose  (cytosol)
   Genes: WP_000934216.1 or ECEC1866_RS05755

27. UDPglucose Pyrophosphohydrolase (UDPGP), EC 3.6.1.45, 3.6.1.8, 3.6.1.9
   H2O + UDPglucose -> D-Glucose 1-phosphate + 2 H+ + UMP  (cytosol)
   Genes: ECEC1866_RS23755

Genes: ECEC1866_RS06440, WP_000871478.1, ECEC1866_RS19640, WP_001116562.1, ECEC1866_RS03575, WP_001301733.1, ECEC1866_RS06435, WP_000081903.1, WP_000993447.1, ECEC1866_RS06370, ECEC1866_RS06365, WP_000380861.1, WP_000695517.1, ECEC1866_RS24160, ECEC1866_RS04665, ECEC1866_RS23860, WP_000102553.1, ECEC1866_RS17750, WP_000064252.1, ECEC1866_RS08720, ECEC1866_RS21360, WP_001301736.1, ECEC1866_RS02085, ECEC1866_RS14945, ECEC1866_RS14950, WP_000934216.1, ECEC1866_RS05755, ECEC1866_RS23755